Nucleotide Metabolism in an organism or community that the file does not name
Subsystem of SRR9220590.asm1 (Gibbons-Lab/2021_microbiome_course_data), a genome-scale metabolic model of an organism or community that the file does not name. It holds 26 reactions and 14 genes.
The model file names no subsystems; reactions are grouped by the subsystem or pathway that their identifiers have in BiGG, VMH, KEGG or MetaCyc, so a group may be only a fragment of its pathway.

reaction | equation | compartment | EC | gene rule | PMID
Adenylate kinase (Inorganic triphosphate) | AMP + Inorganic triphosphate <=> ADP + Diphosphate | cytosol | 2.7.4.3 | k141_37_59 | -
Adenylate kinase (Inorganic triphosphate) | AMP + Inorganic triphosphate <=> ADP + Diphosphate | cytosol | - | k141_37_59 | -
NCAIR synthetase and NCAIR mutase | 5-amino-1-(5-phospho-D-ribosyl)imidazole + ATP + Bicarbonate => 5-amino-1-(5-phospho-D-ribosyl)imidazole-4-carboxylate + ADP + H+ + Phosphate | cytosol | - | k141_19_18 | -
ATP pyridoxal 5'-phosphotransferase | ATP + Pyridoxamine => ADP + Pyridoxamine 5'-phosphate + H+ | cytosol | - | k141_22_1 | -
Carbamate kinase | ATP + CO2 + Ammonium => ADP + Carbamoyl phosphate + 2 H+ | cytosol | - | k141_68_102 | -
Aspartate carbamoyltransferase | L-Aspartate + Carbamoyl phosphate => N-Carbamoyl-L-aspartate + H+ + Phosphate | cytosol | - | k141_67_139 | -
CMP deaminase | CMP + H2O + H+ => Ammonium + UMP | cytosol | 3.5.4.12 | k141_58_270 | -
CTP synthase  NH3 | ATP + Ammonium + UTP => ADP + CTP + 2 H+ + Phosphate | cytosol | 6.3.4.2 | k141_42_42 | -
Dihydoorotic acid dehydrogenase NAD | (S)-Dihydroorotate + NAD+ => H+ + NADH + Orotate | cytosol | - | k141_19_10 and k141_19_9 | -
Deoxyuridine phosphorylase | Deoxyuridine + Phosphate <=> 2-Deoxy-D-ribose 1-phosphate + Uracil | cytosol | - | k141_80_45 | -
Purine-nucleoside phosphorylase (Deoxyadenosine) | Deoxyadenosine + Phosphate <=> 2-Deoxy-D-ribose 1-phosphate + Adenine | cytosol | - | k141_80_45 | -
Purine-nucleoside phosphorylase (Deoxyguanosine) | Deoxyguanosine + Phosphate <=> 2-Deoxy-D-ribose 1-phosphate + Guanine | cytosol | - | k141_80_45 | -
Purine-nucleoside phosphorylase (Deoxyinosine) | Deoxyinosine + Phosphate <=> 2-Deoxy-D-ribose 1-phosphate + Hypoxanthine | cytosol | - | k141_80_45 | -
Purine-nucleoside phosphorylase (Inosine) | Inosine + Phosphate <=> Hypoxanthine + Alpha-D-Ribose 1-phosphate | cytosol | - | k141_80_45 | -
Purine-nucleoside phosphorylase (Adenosine) | Adenosine + Phosphate <=> Adenine + Alpha-D-Ribose 1-phosphate | cytosol | - | k141_80_45 | -
Purine-nucleoside phosphorylase (Xanthosine) | Phosphate + Xanthosine <=> Alpha-D-Ribose 1-phosphate + Xanthine | cytosol | - | k141_80_45 | -
Glutamyl-tRNA synthetase | ATP + L-Glutamate + TRNA (Glu) => AMP + L-Glutamyl-tRNA(Glu) + Diphosphate | cytosol | - | k141_67_99 | -
5-Methylcytosine aminohydrolase | 5-Methylcytosine + H2O + H+ => Ammonium + Thymine | cytosol | 3.5.4.1 | k141_103_274 | -
Nucleoside triphosphate pyrophosphorylase (ditp) | DITP(4-) + H2O => DIMP C10H12N4O7P + Diphosphate + H+ | cytosol | - | k141_4_133 | -
Nucleoside triphosphate pyrophosphorylase (xtp) | H2O + XTP => Diphosphate + Xanthosine 5'-phosphate + H+ | cytosol | - | k141_4_133 | -
Nucleoside triphosphate pyrophosphorylase (dgtp) | DGTP + H2O => DGMP + Diphosphate + H+ | cytosol | - | k141_4_133 | -
Nucleoside triphosphate pyrophosphorylase (gtp) | GTP + H2O => GMP + Diphosphate + H+ | cytosol | - | k141_4_133 | -
Nucleoside triphosphate pyrophosphorylase (utp) | H2O + UTP => Diphosphate + UMP + H+ | cytosol | - | k141_4_133 | -
Nucleoside triphosphate pyrophosphorylase (itp) | H2O + ITP => IMP + Diphosphate + H+ | cytosol | - | k141_4_133 | -
Purine-nucleoside phosphorylase (Guanosine) | Guanosine + Phosphate => Guanine + Alpha-D-Ribose 1-phosphate | cytosol | - | k141_80_45 | -
ITP cytidine 5'-phosphotransferase | Cytidine + ITP => CMP + IDP + H+ | cytosol | - | k141_62_60 | -

Genes: k141_37_59, k141_19_18, k141_67_139, k141_22_1, k141_68_102, k141_58_270, k141_42_42, k141_19_10, k141_19_9, k141_80_45, k141_67_99, k141_103_274, k141_4_133, k141_62_60